B_wexlerae (DriesClose/Validation-PaRMMoSaHN): GDP-glucose biosynthesis
Organism: an organism or community that the file does not name
8 reactions and 3 genes.

1. ATP:D-glucose 6-phosphotransferase (rxn00216_c0), EC 2.7.1.1, 2.7.1.2
   D-Glucose + ATP => H+ + ADP + D-glucose-6-phosphate  (cytosol)
   Genes: KMAKEL_04470

2. alpha-D-Glucose 1-phosphate 1,6-phosphomutase (rxn00704_c0), EC 5.4.2.2, 2.7.5.1
   Glucose-1-phosphate <=> D-glucose-6-phosphate  (cytosol)
   Genes: KMAKEL_07510

3. D-Ribose 1,5-phosphomutase (rxn00778_c0), EC 5.4.2.7, 2.7.5.6
   Ribose 1-phosphate <=> ribose-5-phosphate  (cytosol)
   Genes: KMAKEL_07510 or KMAKEL_08225

4. ATP:beta-D-glucose 6-phosphotransferase (rxn01169_c0), EC 2.7.1.1, 2.7.1.2
   beta-D-Glucose + ATP => H+ + ADP + beta-D-Glucose 6-phosphate  (cytosol)
   Genes: KMAKEL_04470

5. alpha-D-glucose 1,6-phosphomutase (rxn12204_c0), EC 5.4.2.2, 2.7.5.1
   Glucose-1-phosphate <=> beta-D-Glucose 6-phosphate  (cytosol)
   Genes: KMAKEL_07510

6. alpha-D-Hexose 1-phosphate 1,6-phosphomutase (rxn02379_c0), EC 5.4.2.2, 2.7.5.1
   alpha-D-Hexose 1-phosphate <=> alpha-D-Hexose 6-phosphate  (cytosol)
   Genes: KMAKEL_07510

7. D-Ribose 1,5-phosphomutase (rxn15115_c0), EC 5.4.2.7, 2.7.5.6
   Ribose 1-phosphate <=> alpha-D-Ribose 5-phosphate  (cytosol)
   Genes: KMAKEL_07510 or KMAKEL_08225

8. ATP:alpha-D-glucose 6-phosphotransferase (rxn15249_c0), EC 2.7.1.1, 2.7.1.2
   ATP + ALPHA-D-GLUCOSE => H+ + ADP + 6-O-phosphonato-alpha-D-glucopyranose  (cytosol)
   Genes: KMAKEL_04470

Genes: KMAKEL_04470, KMAKEL_07510, KMAKEL_08225